One subsystem of Path2Models BMID000000140706, a genome-scale metabolic model of Uncultured methanogenic archaeon RC-I: 4 reactions and 18 genes.
The model assigns no subsystems; reactions are grouped by the KEGG pathway of their KEGG reaction, so a group may be only a fragment of its pathway. Arrows are two-way because the pipeline did not curate directions.

1. dTDP-6-deoxy-L-talose:NADP+ 4-oxidoreductase, EC 1.1.1.133, 1.1.1.134
   H(+) + dTDP-4-dehydro-6-deoxy-L-mannose(2-) + NADPH ⇌ NADP(+) + dTDP-6-deoxy-beta-L-mannose  (intracellular)
   Genes: RCI_RS00150 or rfbD or MetaCyc_MONOMERH5P_279 or MetaCyc_GH5P_2333_MONOMER
   KEGG R02776, R02777

2. dTDP-4-dehydro-6-deoxy-D-glucose 3,5-epimerase, EC 5.1.3.13
   dTDP-4-dehydro-6-deoxy-L-mannose(2-) ⇌ dTDP-4-dehydro-6-deoxy-alpha-D-glucose  (intracellular)
   Genes: RCI_RS12500 or MetaCyc_GH5P_2331_MONOMER
   KEGG R06514

3. dTDPglucose 4,6-hydro-lyase, EC 4.2.1.46
   H2O + dTDP-4-dehydro-6-deoxy-alpha-D-glucose ⇌ dTDP-alpha-D-glucose  (intracellular)
   Genes: RCI_RS13475 or rfbB or MetaCyc_GH5P_2332_MONOMER or MetaCyc_GH5P_2437_MONOMER or MetaCyc_GH5P_2654_MONOMER
   KEGG R06513

4. dTTP:alpha-D-glucose-1-phosphate thymidylyltransferase, EC 2.7.7.24, 2.7.7.33
   H(+) + diphosphate(3-) + dTDP-alpha-D-glucose ⇌ H(+) + dTTP(3-) + alpha-D-glucose 1-phosphate(2-)  (intracellular)
   Genes: RCI_RS13470 or glmU or RCI_RS12515 or MetaCyc_GH5P_1408_MONOMER or MetaCyc_GH5P_1411_MONOMER or MetaCyc_GH5P_2334_MONOMER or MetaCyc_GH5P_2436_MONOMER
   KEGG R02328

Genes: RCI_RS00150, rfbD, MetaCyc_MONOMERH5P_279, MetaCyc_GH5P_2333_MONOMER, RCI_RS12500, MetaCyc_GH5P_2331_MONOMER, RCI_RS13475, rfbB, MetaCyc_GH5P_2332_MONOMER, MetaCyc_GH5P_2437_MONOMER, MetaCyc_GH5P_2654_MONOMER, RCI_RS13470, glmU, RCI_RS12515, MetaCyc_GH5P_1408_MONOMER, MetaCyc_GH5P_1411_MONOMER, MetaCyc_GH5P_2334_MONOMER, MetaCyc_GH5P_2436_MONOMER

Subsystem: Polyketide sugar unit biosynthesis